One subsystem of 1496.17442.PATRIC.KEGGprot.bhi (csbl/cdifficile_diet_interactions), a genome-scale metabolic model of an organism or community that the file does not name: 22 reactions and 15 genes.
The model file names no subsystems; reactions are grouped by the subsystem or pathway that their identifiers have in BiGG, VMH, KEGG or MetaCyc, so a group may be only a fragment of its pathway.
The model names genes by KEGG entries, such as cdy:F3K33_18190. These are probably homologs, not this organism's own genes.

- Palmitate + ATP + CoA -> Palmitoyl-CoA + PPi + AMP + H+ in the cytosol. Acyl-Coenzyme A Ligase (EC 6.2.1.3), encoded by cdy:F3K33_18190 or csr:Cspa_c50310 or bgm:CAL15_20670 or ipo:Ilyop_2170.
- Butyryl-ACP + Malonyl-acyl-carrierprotein- <-> 3-Oxohexanoyl-[acp] + CO2 + ACP in the cytosol. 3-oxo-hexanoyl-[acyl-carrier protein] synthase (EC 2.3.1.179, 2.3.1.180, 2.3.1.41), encoded by cdf:CD630_11840.
- D-3-Hydroxyhexanoyl-[acp] + NADP <-> NADPH + 3-Oxohexanoyl-[acp] in the cytosol. 3-Hydroxyhexanoyl-[Acyl-Carrier Protein] Reductase (EC 1.1.1.100, 2.3.1.85, 2.3.1.86), encoded by cdf:CD630_11820 or bhy:BHWA1_00910 or dwd:DSCW_59070 or cdc:CD196_2416.
- Octanoyl-ACP + Malonyl-acyl-carrierprotein- <-> 3-oxodecanoyl-acp + CO2 + ACP in the cytosol. 3-oxo-decanoyl-[acyl-carrier protein] synthase (EC 2.3.1.179, 2.3.1.180, 2.3.1.41), encoded by cdf:CD630_11840.
- Dodecanoyl-ACP + Malonyl-acyl-carrierprotein- <-> 3-oxotetradecanoyl-acp + CO2 + ACP in the cytosol. Beta-Ketoacyl-Acp Synthetase (EC 2.3.1.179, 2.3.1.180, 2.3.1.41), encoded by cdf:CD630_11840.
- HMA + NADP <-> NADPH + 3-oxotetradecanoyl-acp in the cytosol. 3-Oxo-Meristoyl-[Acyl-Carrier Protein] Reductase (EC 1.1.1.100, 2.3.1.85, 2.3.1.86), encoded by cdf:CD630_11820 or bhy:BHWA1_00910 or dwd:DSCW_59070 or cdc:CD196_2416.
- Hexanoyl-ACP + H+ + Malonyl-acyl-carrierprotein- <-> 3-oxooctanoyl-acp + CO2 + ACP in the cytosol. 3-oxo-octanoyl-[acyl-carrier protein] synthase (EC 2.3.1.179, 2.3.1.180, 2.3.1.41), encoded by cdf:CD630_11840.
- Acetyl-ACP + Malonyl-acyl-carrierprotein- <-> Acetoacetyl-ACP + CO2 + ACP in the cytosol. Acetoacetyl-[Acyl-Carrier Protein] Synthase (EC 2.3.1.179, 2.3.1.180, 2.3.1.41), encoded by cdf:CD630_11840.
- Decanoyl-ACP + Malonyl-acyl-carrierprotein- <-> 3-oxododecanoyl-acp + CO2 + ACP in the cytosol. 3-oxo-dodecanoyl-[acyl-carrier protein] synthase (EC 2.3.1.179, 2.3.1.180, 2.3.1.41), encoded by cdf:CD630_11840.
- D-3-Hydroxydodecanoyl-[acp] + NADP <-> NADPH + 3-oxododecanoyl-acp in the cytosol. 3-Oxo-Dodecanoyl-[Acyl-Carrier Protein] Reductase (EC 1.1.1.100, 2.3.1.85, 2.3.1.86), encoded by cdf:CD630_11820 or bhy:BHWA1_00910 or dwd:DSCW_59070 or cdc:CD196_2416.
- hexadecanoyl-acp + H+ + Malonyl-acyl-carrierprotein- <-> 3-Oxostearoyl-[acp] + CO2 + ACP in the cytosol. 3-Oxoacyl-[Acyl-Carrier-Protein] Synthase Homolog (EC 2.3.1.-, 2.3.1.179, 2.3.1.41), encoded by cdf:CD630_11840.
- ATP + Acetyl-CoA + H2CO3 -> Malonyl-CoA + ADP + Phosphate + H+ in the cytosol. ACCOACr (EC 6.4.1.2), encoded by cdf:CD630_19380 or cdf:CD630_19390 or cdf:CD630_19370 or cdf:CD630_19360.
- (R)-3-Hydroxyoctanoyl-[acyl-carrier protein] <-> (2E)-Octenoyl-[acp] + H2O in the cytosol. Fatty-Acid Synthase (EC 2.3.1.85, 2.3.1.86, 4.2.1.58), encoded by cdf:CD630_01280.
- NAD + Octanoyl-ACP <-> NADH + H+ + (2E)-Octenoyl-[acp] in the cytosol. Trans Oct-2-Enoyl-[Acp] Reductase (EC 1.3.1.9, 2.3.1.86), encoded by cdf:CD630_11800.
- D-3-Hydroxyhexanoyl-[acp] <-> (2E)-Hexenoyl-[acp] + H2O in the cytosol. Fatty-Acid Synthase (EC 2.3.1.85, 2.3.1.86, 4.2.1.58), encoded by cdf:CD630_01280.
- NAD + Hexanoyl-ACP <-> NADH + H+ + (2E)-Hexenoyl-[acp] in the cytosol. Trans Hex-2-Enoyl-[Acp]-Reductase (EC 1.3.1.9, 2.3.1.86), encoded by cdf:CD630_11800.
- (R)-3-Hydroxydecanoyl-[acyl-carrier protein] <-> (2E)-Decenoyl-[acp] + H2O + H+ in the cytosol. Fatty-Acid Synthase (EC 2.3.1.85, 2.3.1.86, 4.2.1.58), encoded by cdf:CD630_01280.
- (R)-3-Hydroxybutanoyl-[acyl-carrier protein] <-> But-2-enoyl-[acyl-carrier protein] + H2O in the cytosol. Crotonoyl-[Acyl-Carrier-Protein] Hydratase (EC 4.2.1.58), encoded by cdf:CD630_01280.
- D-3-Hydroxydodecanoyl-[acp] <-> (2E)-Dodecenoyl-[acp] + H2O in the cytosol. Fatty-Acid Synthase (EC 2.3.1.85, 2.3.1.86, 4.2.1.58), encoded by cdf:CD630_01280.
- NAD + Dodecanoyl-ACP <-> NADH + 2 H+ + (2E)-Dodecenoyl-[acp] in the cytosol. Trans Dodec-2-Enoyl-[Acp] Reductase (EC 1.3.1.9, 2.3.1.86), encoded by cdf:CD630_11800.
- HMA <-> (2E)-Tetradecenoyl-[acp] + H2O in the cytosol. Fatty-Acid Synthase (EC 2.3.1.85, 2.3.1.86, 4.2.1.59), encoded by cdf:CD630_01280.
- R-3-hydroxypalmitoyl-acyl-carrierprotein- + 2 H+ <-> (2E)-Hexadecenoyl-[acp] + H2O in the cytosol. Fatty-Acid Synthase (EC 2.3.1.85, 2.3.1.86, 4.2.1.61), encoded by cdf:CD630_01280.

Genes: cdy:F3K33_18190, csr:Cspa_c50310, bgm:CAL15_20670, ipo:Ilyop_2170, cdf:CD630_11840, cdf:CD630_19380, cdf:CD630_19390, cdf:CD630_19370, cdf:CD630_19360, cdf:CD630_11820, bhy:BHWA1_00910, dwd:DSCW_59070, cdc:CD196_2416, cdf:CD630_01280, cdf:CD630_11800

Subsystem: Fatty acid biosynthesis